One subsystem of Lactobacillus iners LEAF 2062A-h1 (Tjmoutinho/Lactobacillus), a genome-scale metabolic model of Lactobacillus iners: 4 reactions and 2 genes.
The model file names no subsystems; reactions are grouped by the subsystem or pathway that their identifiers have in BiGG, VMH, KEGG or MetaCyc, so a group may be only a fragment of its pathway.

- H2O + H+ + Cyromazine <=> NH3 + N-Cyclopropylammeline in the cytosol. rxn04779 (EC 3.5.4.-), encoded by 879303_._3_._peg_._748.
- H2O + H+ + N-Cyclopropylammeline <=> NH3 + N-Cyclopropylammelide in the cytosol. rxn04780 (EC 3.5.4.-), encoded by 879303_._3_._peg_._748.
- H2O + H+ + N-Cyclopropylammelide <=> Cyanuric acid + Cyclopropylamine in the cytosol. rxn04781 (EC 3.5.4.-), encoded by 879303_._3_._peg_._748.
- H2O + Biuret <=> NH3 + Allophanate in the cytosol. biuret amidohydrolase (EC 3.5.1.84), encoded by 879303_._3_._peg_._408.

Subsystem: Atrazine degradation